One subsystem of C_beijerinckii_13821 (DriesClose/Validation-PaRMMoSaHN), a genome-scale metabolic model of an organism or community that the file does not name: 18 reactions and 13 genes.

1. acetyl-CoA:oxaloacetate C-acetyltransferase (thioester-hydrolysing), EC 2.3.3.3, 2.3.3.16, 2.3.3.1, 4.1.3.7
   H2O + Acetyl-CoA + Oxaloacetate → H+ + CoA + Citrate  (cytosol)
   Genes: EGBHEG_22810
   KEGG R00351; MetaNetX MNXR96920

2. citrate hydroxymutase, EC 4.2.1.3, 4.2.1.4
   Citrate ⇌ Isocitrate  (cytosol)
   Genes: EGBHEG_22805
   KEGG R01324; MetaNetX MNXR95384

3. Isocitrate:NAD+ oxidoreductase (decarboxylating), EC 1.1.1.87, 1.1.1.286
   NAD + Isocitrate → CO2 + NADH + 2-Oxoglutarate  (cytosol)
   Genes: EGBHEG_23940
   KEGG R00709; MetaNetX MNXR100782

4. isocitrate hydro-lyase (cis-aconitate-forming), EC 4.2.1.3, 4.2.1.4
   Isocitrate ⇌ H2O + cis-Aconitate  (cytosol)
   Genes: EGBHEG_22805
   KEGG R01900; MetaNetX MNXR95387

5. citrate hydro-lyase (cis-aconitate-forming), EC 4.2.1.3, 4.2.1.4
   Citrate ⇌ H2O + cis-Aconitate  (cytosol)
   Genes: EGBHEG_22805
   KEGG R01325; MetaNetX MNXR95386

6. isocitrate hydro-lyase (cis-aconitate-forming), EC 4.2.1.3, 4.2.1.4
   D-threo-Isocitric acid ⇌ H2O + cis-Aconitate  (cytosol)
   Genes: EGBHEG_22805

7. isocitrate hydro-lyase (cis-aconitate-forming), EC 4.2.1.3, 4.2.1.4
   D-erythro-Isocitric acid ⇌ H2O + cis-Aconitate  (cytosol)
   Genes: EGBHEG_22805

8. citrate hydroxymutase, EC 4.2.1.3, 4.2.1.4
   Citrate ⇌ D-threo-Isocitric acid  (cytosol)
   Genes: EGBHEG_22805

9. citrate hydroxymutase, EC 4.2.1.3, 4.2.1.4
   Citrate ⇌ D-erythro-Isocitric acid  (cytosol)
   Genes: EGBHEG_22805

10. (S)-malate hydro-lyase (fumarate-forming), EC 4.2.1.2
   L-Malate ⇌ H2O + Fumarate  (cytosol)
   Genes: EGBHEG_02865 or EGBHEG_15415 or EGBHEG_15620
   KEGG R01082; MetaNetX MNXR99705

11. fumarate reductase, EC 1.3.5.4
   Fumarate + Menaquinol 8 → Succinate + Menaquinone 8  (cytosol)
   Genes: (EGBHEG_01485 or EGBHEG_01490) and EGBHEG_10445 and (EGBHEG_12410 or EGBHEG_13020) and EGBHEG_17090

12. Succinate:CoA ligase (ADP-forming), EC 6.2.1.5
   ATP + CoA + Succinate ⇌ Phosphate + ADP + Succinyl-CoA  (cytosol)
   Genes: EGBHEG_04455
   KEGG R00405; MetaNetX MNXR104635

13. fumarate reductase complex (i.e. FRD, involved in anaerobic respiration, repressed in aerobic respiration), EC 1.3.5.1
   Succinate + Ubiquinone-8 → Fumarate + Ubiquinol-8  (cytosol)
   Genes: EGBHEG_17090

14. fumarate reductase, EC 1.3.5.4
   Fumarate + 2-Demethylmenaquinol 8 → Succinate + 2-Demethylmenaquinone 8  (cytosol)
   Genes: (EGBHEG_01485 or EGBHEG_01490) and EGBHEG_10445 and (EGBHEG_12410 or EGBHEG_13020) and EGBHEG_17090

15. Succinic dehydrogenase, EC 1.3.5.1
   Succinate + Ubiquinone-6 → Fumarate + Ubiquinol-6  (cytosol)
   Genes: EGBHEG_17090

16. succinate dehydrogenase (menaquinol 7:0 proton), EC 1.3.5.4
   Fumarate [cytosol] + mql7 [extracellular space] ⇌ Succinate [cytosol] + Menaquinone 7 [extracellular space]
   Genes: (EGBHEG_01485 or EGBHEG_01490) and EGBHEG_10445 and (EGBHEG_12410 or EGBHEG_13020) and EGBHEG_17090

17. succinate dehydrogenase (methylmenaquinol 7: 0proton), EC 1.3.5.4
   Fumarate [cytosol] + methymenaquinol 7 [extracellular space] → Succinate [cytosol] + methylmenaquinone 7 [extracellular space]
   Genes: (EGBHEG_01485 or EGBHEG_01490) and EGBHEG_10445 and (EGBHEG_12410 or EGBHEG_13020) and EGBHEG_17090

18. Itaconate:CoA ligase (ADP-forming), EC 6.2.1.5
   H+ + ATP + CoA + Itaconate ⇌ Phosphate + ADP + Itaconyl-CoA  (cytosol)
   Genes: EGBHEG_04455
   KEGG R02404; MetaNetX MNXR100884

Genes: EGBHEG_22810, EGBHEG_04455, EGBHEG_23940, EGBHEG_02865, EGBHEG_15415, EGBHEG_15620, EGBHEG_22805, EGBHEG_01485, EGBHEG_01490, EGBHEG_10445, EGBHEG_12410, EGBHEG_13020, EGBHEG_17090

Subsystem: TCA cycle III (animals)